sorbitol degradation I in an organism or community that the file does not name
Subsystem of ELEG2014-04.16 (ImNotaGit/MTA), a genome-scale metabolic model of an organism or community that the file does not name. It holds 3 reactions and 2 genes.

1. D-sorbitol 2-dehydrogenase (R_SBTD_D2_m), EC 1.1.1.14
   D-sorbitol + NAD+ → H+ + NADH + D-fructose  (mitochondrion)
   Genes: R04B5.5
   Note: Synonyms: none
proteins: R04B5.5
citations:

2. D-sorbitol 2-dehydrogenase (R_SBTD_D2_n), EC 1.1.1.14
   D-sorbitol + NAD+ → H+ + NADH + D-fructose  (nucleus)
   Genes: R04B5.6
   Note: Synonyms: none
proteins: R04B5.6
citations:

3. D-sorbitol 2-dehydrogenase (R_SBTD_D2_c), EC 1.1.1.14
   D-sorbitol + NAD+ → H+ + NADH + D-fructose  (cytosol)
   Genes: (R04B5.5) or (R04B5.6)
   Note: Synonyms: none
proteins: R04B5.5, R04B5.6
citations:

Genes: R04B5.5, R04B5.6